Cardiolipin Biosynthesis CL(11:0/14:0/14:0/24:0) (PW260136)

Organism: Mus musculus
Category: Metabolic
Propagated by homology from PW185636

Summary:
Cardiolipin (CL) is an important component of the inner mitochondrial membrane where it constitutes about 20% of the total lipid composition. It is essential for the optimal function of numerous enzymes that are involved in mitochondrial energy metabolism (Wikipedia). Cardiolipin biosynthesis occurs mainly in the mitochondria, but there also exists an alternative synthesis route for CDP-diacylglycerol that takes place in the endoplasmic reticulum. This second route may supplement this pathway. All membrane-localized enzymes are coloured dark green in the image. First, dihydroxyacetone phosphate (or glycerone phosphate) from glycolysis is used by the cytosolic enzyme glycerol-3-phosphate dehydrogenase [NAD(+)] to synthesize sn-glycerol 3-phosphate. Second, the mitochondrial outer membrane enzyme glycerol-3-phosphate acyltransferase esterifies an acyl-group to the sn-1 position of sn-glycerol 3-phosphate to form 1-acyl-sn-glycerol 3-phosphate (lysophosphatidic acid or LPA). Third, the enzyme 1-acyl-sn-glycerol-3-phosphate acyltransferase converts LPA into phosphatidic acid (PA or 1,2-diacyl-sn-glycerol 3-phosphate) by esterifying an acyl-group to the sn-2 position of the glycerol backbone. PA is then transferred to the inner mitochondrial membrane to continue cardiolipin synthesis. Fourth, magnesium-dependent phosphatidate cytidylyltransferase catalyzes the conversion of PA into CDP-diacylglycerol. Fifth, CDP-diacylglycerol--glycerol-3-phosphate 3-phosphatidyltransferase synthesizes phosphatidylglycerophosphate (PGP). Sixth, phosphatidylglycerophosphatase and protein-tyrosine phosphatase dephosphorylates PGP to form phosphatidylglycerol (PG). Last, cardiolipin synthase catalyzes the synthesis of cardiolipin by transferring a phosphatidyl group from a second CDP-diacylglycerol to PG. It requires a divalent metal cation cofactor.

Reactions among these elements:
1. Dihydroxyacetone phosphate + NADH => Glycerol 3-phosphate + NAD; enzyme: Glycerol-3-phosphate dehydrogenase [NAD(+)], cytoplasmic (Gpd1)

Proteins:
Glycerol-3-phosphate dehydrogenase [NAD(+)], cytoplasmic (Gpd1, P13707); Glycerol-3-phosphate dehydrogenase [NAD(+)], cytoplasmic (Gpd1, Q5DTS5); 1-Acyl-sn-glycerol-3-phosphate acyltransferase epsilon (Agpat5, Q9D1E8); 1-acyl-sn-glycerol-3-phosphate acyltransferase epsilon (Agpat5, Q8CGN6); Phosphatidate cytidylyltransferase 2 (Cds2, Q99L43); Phosphatidate cytidylyltransferase 2 (Cds2, Q6NSU1); CDP-diacylglycerol--glycerol-3-phosphate 3-phosphatidyltransferase, mitochondrial (Pgs1, Q8BHF7); CDP-diacylglycerol--glycerol-3-phosphate 3-phosphatidyltransferase, mitochondrial (Pgs1, Q8R4R7); Phosphatidylglycerophosphatase and protein-tyrosine phosphatase 1 (Ptpmt1, Q66GT5); Phosphatidylglycerophosphatase and protein-tyrosine phosphatase 1 (Ptpmt1, Q9D622); Glycerol-3-phosphate acyltransferase; Cardiolipin synthase

Genes in the diagram:
Gpam, Crls1

Metabolites:
CDP-DG(14:0/24:0); Coenzyme A; Cytidine monophosphate; Cytidine triphosphate; Dihydroxyacetone phosphate; Glycerol 3-phosphate; Hydrogen Ion; NAD; NADH; PG(16:0/16:0); Phosphate; Pyrophosphate; Tetradecanoyl-CoA ; Undecanoyl-CoA; Water